One subsystem of AGORA2 Shigella flexneri K 315, a genome-scale metabolic model of Shigella flexneri K 315, version 2.01: 1034 reactions (part 1 of 5).

1. 1-hydroxy S-ibuprofen-glucuronide diffusion extracellular to periplasm
   1-hydroxy S-ibuprofen-glucuronide [extracellular space] <-> 1-hydroxy S-ibuprofen-glucuronide [periplasm]

2. Glucuronate transport in via proton symport (in),1-hydroxy S-ibuprofen-glucuronide, periplasmatic
   1-hydroxy S-ibuprofen-glucuronide [periplasm] + H+ [periplasm] -> 1-hydroxy S-ibuprofen-glucuronide [cytosol] + H+ [cytosol]

3. beta-glucuronidase reaction product export,1-hydroxy S-ibuprofen, periplasmatic
   1-hydroxy S-ibuprofen [cytosol] -> 1-hydroxy S-ibuprofen [periplasm]

4. 1-hydroxy S-ibuprofen diffusion extracellular to periplasm
   1-hydroxy S-ibuprofen [extracellular space] <-> 1-hydroxy S-ibuprofen [periplasm]

5. 1-OH-midazolam-glucuronide diffusion extracellular to periplasm
   1-OH-midazolam-glucuronide [extracellular space] <-> 1-OH-midazolam-glucuronide [periplasm]

6. Glucuronate transport in via proton symport 1-OH-midazolam-glucuronide, periplasmatic
   1-OH-midazolam-glucuronide [periplasm] + H+ [periplasm] -> 1-OH-midazolam-glucuronide [cytosol] + H+ [cytosol]

7. beta-glucuronidase reaction product export 1-OH-midazolam, periplasmatic
   1-OH-midazolam [cytosol] -> 1-OH-midazolam [periplasm]

8. 1-OH-midazolam diffusion extracellular to periplasm
   1-OH-midazolam [extracellular space] <-> 1-OH-midazolam [periplasm]

9. 2-Dehydro-3-deoxy-D-gluconate diffusion extracellular to periplasm
   2-Dehydro-3-deoxy-D-gluconate [extracellular space] <-> 2-Dehydro-3-deoxy-D-gluconate [periplasm]

10. 2-dehydro-3-deoxy-D-gluconate transport via proton symport, reversible, periplasmatic
   2-Dehydro-3-deoxy-D-gluconate [periplasm] + H+ [periplasm] <-> 2-Dehydro-3-deoxy-D-gluconate [cytosol] + H+ [cytosol]

11. 2-Demethylmenaquinone 8 diffusion extracellular to periplasm
   2-Demethylmenaquinone 8 [extracellular space] <-> 2-Demethylmenaquinone 8 [periplasm]

12. 2-Demethylmenaquinone 8 uptake via ABC transporter, periplasmatic
   2-Demethylmenaquinone 8 [periplasm] + ATP [cytosol] + H2O [cytosol] -> 2-Demethylmenaquinone 8 [cytosol] + ADP [cytosol] + H+ [cytosol] + phosphate [cytosol]

13. 2-hydroxy-atorvastatin-acyl-glucuronide diffusion extracellular to periplasm
   2-hydroxy-atorvastatin-acyl-glucuronide [extracellular space] <-> 2-hydroxy-atorvastatin-acyl-glucuronide [periplasm]

14. Glucuronate transport in via proton symport 2-hydroxy-atorvastatin-acyl-glucuronide, periplasmatic
   2-hydroxy-atorvastatin-acyl-glucuronide [periplasm] + H+ [periplasm] -> 2-hydroxy-atorvastatin-acyl-glucuronide [cytosol] + H+ [cytosol]

15. beta-glucuronidase reaction product export 2-hydroxy-atorvastatin-acid / ortho-hydroxy-atorvastatin acid, periplasmatic
   2-hydroxy-atorvastatin-acid / ortho-hydroxy-atorvastatin acid [cytosol] -> 2-hydroxy-atorvastatin-acid / ortho-hydroxy-atorvastatin acid [periplasm]

16. 2-hydroxy-atorvastatin-acid / ortho-hydroxy-atorvastatin acid diffusion extracellular to periplasm
   2-hydroxy-atorvastatin-acid / ortho-hydroxy-atorvastatin acid [extracellular space] <-> 2-hydroxy-atorvastatin-acid / ortho-hydroxy-atorvastatin acid [periplasm]

17. 2-hydroxy-atorvastatin-lactone-glucuronide diffusion extracellular to periplasm
   2-hydroxy-atorvastatin-lactone-glucuronide [extracellular space] <-> 2-hydroxy-atorvastatin-lactone-glucuronide [periplasm]

18. Glucuronate transport in via proton symport 2-hydroxy-atorvastatin-lactone-glucuronide, periplasmatic
   2-hydroxy-atorvastatin-lactone-glucuronide [periplasm] + H+ [periplasm] -> 2-hydroxy-atorvastatin-lactone-glucuronide [cytosol] + H+ [cytosol]

19. beta-glucuronidase reaction product export 2-hydroxy-atorvastatin-lactone / ortho-hydroxy-atorvastatin lactone, periplasmatic
   2-hydroxy-atorvastatin-lactone / ortho-hydroxy-atorvastatin lactone [cytosol] -> 2-hydroxy-atorvastatin-lactone / ortho-hydroxy-atorvastatin lactone [periplasm]

20. 2-hydroxy-atorvastatin-lactone / ortho-hydroxy-atorvastatin lactone diffusion extracellular to periplasm
   2-hydroxy-atorvastatin-lactone / ortho-hydroxy-atorvastatin lactone [extracellular space] <-> 2-hydroxy-atorvastatin-lactone / ortho-hydroxy-atorvastatin lactone [periplasm]

21. 2-hydroxy S-ibuprofen-glucuronide diffusion extracellular to periplasm
   2-hydroxy S-ibuprofen-glucuronide [extracellular space] <-> 2-hydroxy S-ibuprofen-glucuronide [periplasm]

22. Glucuronate transport in via proton symport (in),2-hydroxy S-ibuprofen-glucuronide, periplasmatic
   2-hydroxy S-ibuprofen-glucuronide [periplasm] + H+ [periplasm] -> 2-hydroxy S-ibuprofen-glucuronide [cytosol] + H+ [cytosol]

23. beta-glucuronidase reaction product export,2-hydroxy-S-ibuprofen, periplasmatic
   2-hydroxy-S-ibuprofen [cytosol] -> 2-hydroxy-S-ibuprofen [periplasm]

24. 2-hydroxy-S-ibuprofen diffusion extracellular to periplasm
   2-hydroxy-S-ibuprofen [extracellular space] <-> 2-hydroxy-S-ibuprofen [periplasm]

25. 2-Hydroxyphenylacetate diffusion extracellular to periplasm
   2-Hydroxyphenylacetate [extracellular space] <-> 2-Hydroxyphenylacetate [periplasm]

26. 2-Hydroxyphenylacetate transport in via proton symport reversible, periplasmatic
   2-Hydroxyphenylacetate [periplasm] + H+ [periplasm] <-> 2-Hydroxyphenylacetate [cytosol] + H+ [cytosol]

27. 2-Hydroxy Carbamazepine Glucuronide diffusion extracellular to periplasm
   2-Hydroxy Carbamazepine Glucuronide [extracellular space] <-> 2-Hydroxy Carbamazepine Glucuronide [periplasm]

28. Glucuronate transport in via proton symport 2-Hydroxy Carbamazepine Glucuronide, periplasmatic
   2-Hydroxy Carbamazepine Glucuronide [periplasm] + H+ [periplasm] -> 2-Hydroxy Carbamazepine Glucuronide [cytosol] + H+ [cytosol]

29. beta-glucuronidase reaction product export 2-Hydroxycarbamazepine, periplasmatic
   2-Hydroxycarbamazepine [cytosol] -> 2-Hydroxycarbamazepine [periplasm]

30. 2-Hydroxycarbamazepine diffusion extracellular to periplasm
   2-Hydroxycarbamazepine [extracellular space] <-> 2-Hydroxycarbamazepine [periplasm]

31. 2-Hydroxymetronidazole Glucuronide diffusion extracellular to periplasm
   2-Hydroxymetronidazole Glucuronide [extracellular space] <-> 2-Hydroxymetronidazole Glucuronide [periplasm]

32. Glucuronate transport in via proton symport 2-Hydroxymetronidazole Glucuronide, periplasmatic
   2-Hydroxymetronidazole Glucuronide [periplasm] + H+ [periplasm] -> 2-Hydroxymetronidazole Glucuronide [cytosol] + H+ [cytosol]

33. beta-glucuronidase reaction product export 2-Hydroxymetronidazole, periplasmatic
   2-Hydroxymetronidazole [cytosol] -> 2-Hydroxymetronidazole [periplasm]

34. 2-Hydroxymetronidazole diffusion extracellular to periplasm
   2-Hydroxymetronidazole [extracellular space] <-> 2-Hydroxymetronidazole [periplasm]

35. (3,4-dihydroxyphenyl)acetate diffusion extracellular to periplasm
   (3,4-dihydroxyphenyl)acetate [extracellular space] <-> (3,4-dihydroxyphenyl)acetate [periplasm]

36. (3,4-dihydroxyphenyl)acetate transport in via proton symport reversible, periplasmatic
   (3,4-dihydroxyphenyl)acetate [periplasm] + H+ [periplasm] <-> (3,4-dihydroxyphenyl)acetate [cytosol] + H+ [cytosol]

37. L-dopa diffusion extracellular to periplasm
   L-dopa [extracellular space] <-> L-dopa [periplasm]

38. L-Dopa/Dopamine antiport, periplasmatic
   L-dopa [periplasm] + Dopamine [cytosol] <-> L-dopa [cytosol] + Dopamine [periplasm]

39. Dopamine diffusion extracellular to periplasm
   Dopamine [extracellular space] <-> Dopamine [periplasm]

40. 3-hydroxy S-ibuprofen-glucuronide diffusion extracellular to periplasm
   3-hydroxy S-ibuprofen-glucuronide [extracellular space] <-> 3-hydroxy S-ibuprofen-glucuronide [periplasm]

41. Glucuronate transport in via proton symport (in),3-hydroxy S-ibuprofen-glucuronide, periplasmatic
   3-hydroxy S-ibuprofen-glucuronide [periplasm] + H+ [periplasm] -> 3-hydroxy S-ibuprofen-glucuronide [cytosol] + H+ [cytosol]

42. beta-glucuronidase reaction product export,3-hydroxy S-ibuprofen, periplasmatic
   3-hydroxy S-ibuprofen [cytosol] -> 3-hydroxy S-ibuprofen [periplasm]

43. 3-hydroxy S-ibuprofen diffusion extracellular to periplasm
   3-hydroxy S-ibuprofen [extracellular space] <-> 3-hydroxy S-ibuprofen [periplasm]

44. 3-Hydroxyphenylacetate diffusion extracellular to periplasm
   3-Hydroxyphenylacetate [extracellular space] <-> 3-Hydroxyphenylacetate [periplasm]

45. 3-Hydroxyphenylacetate transport in via proton symport reversible, periplasmatic
   3-Hydroxyphenylacetate [periplasm] + H+ [periplasm] <-> 3-Hydroxyphenylacetate [cytosol] + H+ [cytosol]

46. beta-glucuronidase reaction product export 3-methoxy-acetaminophen, periplasmatic
   3-methoxy-acetaminophen [cytosol] -> 3-methoxy-acetaminophen [periplasm]

47. 3-methoxy-acetaminophen diffusion extracellular to periplasm
   3-methoxy-acetaminophen [extracellular space] <-> 3-methoxy-acetaminophen [periplasm]

48. 3-Hydroxy Carbamazepine Glucuronide diffusion extracellular to periplasm
   3-Hydroxy Carbamazepine Glucuronide [extracellular space] <-> 3-Hydroxy Carbamazepine Glucuronide [periplasm]

49. Glucuronate transport in via proton symport 3-Hydroxy Carbamazepine Glucuronide, periplasmatic
   3-Hydroxy Carbamazepine Glucuronide [periplasm] + H+ [periplasm] -> 3-Hydroxy Carbamazepine Glucuronide [cytosol] + H+ [cytosol]

50. beta-glucuronidase reaction product export 3-Hydroxycarbamazepine, periplasmatic
   3-Hydroxycarbamazepine [cytosol] -> 3-Hydroxycarbamazepine [periplasm]

51. 3-Hydroxycarbamazepine diffusion extracellular to periplasm
   3-Hydroxycarbamazepine [extracellular space] <-> 3-Hydroxycarbamazepine [periplasm]

52. 3-Hydroxydesloratadine Glucuronide diffusion extracellular to periplasm
   3-Hydroxydesloratadine Glucuronide [extracellular space] <-> 3-Hydroxydesloratadine Glucuronide [periplasm]

53. Glucuronate transport in via proton symport 3-Hydroxydesloratadine Glucuronide, periplasmatic
   3-Hydroxydesloratadine Glucuronide [periplasm] + H+ [periplasm] -> 3-Hydroxydesloratadine Glucuronide [cytosol] + H+ [cytosol]

54. beta-glucuronidase reaction product export 3-Hydroxydesloratadine, periplasmatic
   3-Hydroxydesloratadine [cytosol] -> 3-Hydroxydesloratadine [periplasm]

55. 3-Hydroxydesloratadine diffusion extracellular to periplasm
   3-Hydroxydesloratadine [extracellular space] <-> 3-Hydroxydesloratadine [periplasm]

56. 3-Hydroxy N-Desethylamiodarone Glucuronide (3-Hydroxy_MDEA_Glc) (M15) diffusion extracellular to periplasm
   3-Hydroxy N-Desethylamiodarone Glucuronide (3-Hydroxy_MDEA_Glc) (M15) [extracellular space] <-> 3-Hydroxy N-Desethylamiodarone Glucuronide (3-Hydroxy_MDEA_Glc) (M15) [periplasm]

57. Glucuronate transport in via proton symport 3-Hydroxy N-Desethylamiodarone Glucuronide (3-Hydroxy_MDEA_Glc) (M15), periplasmatic
   3-Hydroxy N-Desethylamiodarone Glucuronide (3-Hydroxy_MDEA_Glc) (M15) [periplasm] + H+ [periplasm] -> 3-Hydroxy N-Desethylamiodarone Glucuronide (3-Hydroxy_MDEA_Glc) (M15) [cytosol] + H+ [cytosol]

58. beta-glucuronidase reaction product export 3-Hydroxy N-Desethylamiodarone (3-Hydroxy_MDEA) (M8), periplasmatic
   3-Hydroxy N-Desethylamiodarone (3-Hydroxy_MDEA) (M8) [cytosol] -> 3-Hydroxy N-Desethylamiodarone (3-Hydroxy_MDEA) (M8) [periplasm]

59. 3-Hydroxy N-Desethylamiodarone (3-Hydroxy_MDEA) (M8) diffusion extracellular to periplasm
   3-Hydroxy N-Desethylamiodarone (3-Hydroxy_MDEA) (M8) [extracellular space] <-> 3-Hydroxy N-Desethylamiodarone (3-Hydroxy_MDEA) (M8) [periplasm]

60. 3-Hydroxymorphinan O-Glucuronide diffusion extracellular to periplasm
   3-Hydroxymorphinan O-Glucuronide [extracellular space] <-> 3-Hydroxymorphinan O-Glucuronide [periplasm]

61. Glucuronate transport in via proton symport 3-Hydroxymorphinan O-Glucuronide, periplasmatic
   3-Hydroxymorphinan O-Glucuronide [periplasm] + H+ [periplasm] -> 3-Hydroxymorphinan O-Glucuronide [cytosol] + H+ [cytosol]

62. beta-glucuronidase reaction product export 3-Hydroxymorphinan, periplasmatic
   3-Hydroxymorphinan [cytosol] -> 3-Hydroxymorphinan [periplasm]

63. 3-Hydroxymorphinan diffusion extracellular to periplasm
   3-Hydroxymorphinan [extracellular space] <-> 3-Hydroxymorphinan [periplasm]

64. 4-Aminobutanoate diffusion extracellular to periplasm
   4-Aminobutanoate [extracellular space] <-> 4-Aminobutanoate [periplasm]

65. 4-aminobutyrate/glutamate antiport, periplasmatic
   4-Aminobutanoate [cytosol] + L-glutamate [periplasm] <-> 4-Aminobutanoate [periplasm] + L-glutamate [cytosol]

66. 4-Dehydroxytempol 1-O-Glucuronide diffusion extracellular to periplasm
   4-Dehydroxytempol 1-O-Glucuronide [extracellular space] <-> 4-Dehydroxytempol 1-O-Glucuronide [periplasm]

67. Glucuronate transport in via proton symport 4-Dehydroxytempol 1-O-Glucuronide, periplasmatic
   4-Dehydroxytempol 1-O-Glucuronide [periplasm] + H+ [periplasm] -> 4-Dehydroxytempol 1-O-Glucuronide [cytosol] + H+ [cytosol]

68. beta-glucuronidase reaction product export 4-Dehydroxytempol, periplasmatic
   4-Dehydroxytempol [cytosol] -> 4-Dehydroxytempol [periplasm]

69. 4-Dehydroxytempol diffusion extracellular to periplasm
   4-Dehydroxytempol [extracellular space] <-> 4-Dehydroxytempol [periplasm]

70. 4-OH-midazolam-glucuronide diffusion extracellular to periplasm
   4-OH-midazolam-glucuronide [extracellular space] <-> 4-OH-midazolam-glucuronide [periplasm]

71. Glucuronate transport in via proton symport 4-OH-midazolam-glucuronide, periplasmatic
   4-OH-midazolam-glucuronide [periplasm] + H+ [periplasm] -> 4-OH-midazolam-glucuronide [cytosol] + H+ [cytosol]

72. beta-glucuronidase reaction product export 4-OH-midazolam, periplasmatic
   4-OH-midazolam [cytosol] -> 4-OH-midazolam [periplasm]

73. 4-OH-midazolam diffusion extracellular to periplasm
   4-OH-midazolam [extracellular space] <-> 4-OH-midazolam [periplasm]

74. 4-Hydroxydiclofenac Glucuronide diffusion extracellular to periplasm
   4-Hydroxydiclofenac Glucuronide [extracellular space] <-> 4-Hydroxydiclofenac Glucuronide [periplasm]

75. Glucuronate transport in via proton symport 4-Hydroxydiclofenac Glucuronide, periplasmatic
   4-Hydroxydiclofenac Glucuronide [periplasm] + H+ [periplasm] -> 4-Hydroxydiclofenac Glucuronide [cytosol] + H+ [cytosol]

76. beta-glucuronidase reaction product export 4-Hydroxydiclofenac, periplasmatic
   4-Hydroxydiclofenac [cytosol] -> 4-Hydroxydiclofenac [periplasm]

77. 4-Hydroxydiclofenac diffusion extracellular to periplasm
   4-Hydroxydiclofenac [extracellular space] <-> 4-Hydroxydiclofenac [periplasm]

78. 4-Hydroxybenzyl Ketoprofen Glucuronide diffusion extracellular to periplasm
   4-Hydroxybenzyl Ketoprofen Glucuronide [extracellular space] <-> 4-Hydroxybenzyl Ketoprofen Glucuronide [periplasm]

79. Glucuronate transport in via proton symport 4-Hydroxybenzyl Ketoprofen Glucuronide, periplasmatic
   4-Hydroxybenzyl Ketoprofen Glucuronide [periplasm] + H+ [periplasm] -> 4-Hydroxybenzyl Ketoprofen Glucuronide [cytosol] + H+ [cytosol]

80. beta-glucuronidase reaction product export 4-Hydroxybenzyl Ketoprofen, periplasmatic
   4-Hydroxybenzyl Ketoprofen [cytosol] -> 4-Hydroxybenzyl Ketoprofen [periplasm]

81. 4-Hydroxybenzyl Ketoprofen diffusion extracellular to periplasm
   4-Hydroxybenzyl Ketoprofen [extracellular space] <-> 4-Hydroxybenzyl Ketoprofen [periplasm]

82. 4-Hydroxy Levamisole Glucuronide diffusion extracellular to periplasm
   4-Hydroxy Levamisole Glucuronide [extracellular space] <-> 4-Hydroxy Levamisole Glucuronide [periplasm]

83. Glucuronate transport in via proton symport 4-Hydroxy Levamisole Glucuronide, periplasmatic
   4-Hydroxy Levamisole Glucuronide [periplasm] + H+ [periplasm] -> 4-Hydroxy Levamisole Glucuronide [cytosol] + H+ [cytosol]

84. beta-glucuronidase reaction product export 4-Hydroxy Levamisole (M1), periplasmatic
   4-Hydroxy Levamisole (M1) [cytosol] -> 4-Hydroxy Levamisole (M1) [periplasm]

85. 4-Hydroxy Levamisole (M1) diffusion extracellular to periplasm
   4-Hydroxy Levamisole (M1) [extracellular space] <-> 4-Hydroxy Levamisole (M1) [periplasm]

86. 4-Hydroxymethamphetamine Glucuronide diffusion extracellular to periplasm
   4-Hydroxymethamphetamine Glucuronide [extracellular space] <-> 4-Hydroxymethamphetamine Glucuronide [periplasm]

87. Glucuronate transport in via proton symport 4-Hydroxymethamphetamine Glucuronide, periplasmatic
   4-Hydroxymethamphetamine Glucuronide [periplasm] + H+ [periplasm] -> 4-Hydroxymethamphetamine Glucuronide [cytosol] + H+ [cytosol]

88. beta-glucuronidase reaction product export 4-Hydroxymethamphetamine, periplasmatic
   4-Hydroxymethamphetamine [cytosol] -> 4-Hydroxymethamphetamine [periplasm]

89. 4-Hydroxymethamphetamine diffusion extracellular to periplasm
   4-Hydroxymethamphetamine [extracellular space] <-> 4-Hydroxymethamphetamine [periplasm]

90. 4-Hydroxypropranolol Glucuronide diffusion extracellular to periplasm
   4-Hydroxypropranolol Glucuronide [extracellular space] <-> 4-Hydroxypropranolol Glucuronide [periplasm]

91. Glucuronate transport in via proton symport 4-Hydroxypropranolol Glucuronide, periplasmatic
   4-Hydroxypropranolol Glucuronide [periplasm] + H+ [periplasm] -> 4-Hydroxypropranolol Glucuronide [cytosol] + H+ [cytosol]

92. beta-glucuronidase reaction product export 4-Hydroxypropanolol, periplasmatic
   4-Hydroxypropanolol [cytosol] -> 4-Hydroxypropanolol [periplasm]

93. 4-Hydroxypropanolol diffusion extracellular to periplasm
   4-Hydroxypropanolol [extracellular space] <-> 4-Hydroxypropanolol [periplasm]

94. 4-Hydroxy Triazolam Glucuronide diffusion extracellular to periplasm
   4-Hydroxy Triazolam Glucuronide [extracellular space] <-> 4-Hydroxy Triazolam Glucuronide [periplasm]

95. Glucuronate transport in via proton symport 4-Hydroxy Triazolam Glucuronide, periplasmatic
   4-Hydroxy Triazolam Glucuronide [periplasm] + H+ [periplasm] -> 4-Hydroxy Triazolam Glucuronide [cytosol] + H+ [cytosol]

96. beta-glucuronidase reaction product export 4-Hydroxytriazolam, periplasmatic
   4-Hydroxytriazolam [cytosol] -> 4-Hydroxytriazolam [periplasm]

97. 4-Hydroxytriazolam diffusion extracellular to periplasm
   4-Hydroxytriazolam [extracellular space] <-> 4-Hydroxytriazolam [periplasm]

98. 4-Hydroxyvoriconazole Glucuronide diffusion extracellular to periplasm
   4-Hydroxyvoriconazole Glucuronide [extracellular space] <-> 4-Hydroxyvoriconazole Glucuronide [periplasm]

99. Glucuronate transport in via proton symport 4-Hydroxyvoriconazole Glucuronide, periplasmatic
   4-Hydroxyvoriconazole Glucuronide [periplasm] + H+ [periplasm] -> 4-Hydroxyvoriconazole Glucuronide [cytosol] + H+ [cytosol]

100. beta-glucuronidase reaction product export 4-Hydroxyvoriconazole, periplasmatic
   4-Hydroxyvoriconazole [cytosol] -> 4-Hydroxyvoriconazole [periplasm]

101. 4-Hydroxyvoriconazole diffusion extracellular to periplasm
   4-Hydroxyvoriconazole [extracellular space] <-> 4-Hydroxyvoriconazole [periplasm]

102. 5-hydroxy-fluvastatin-glucuronide diffusion extracellular to periplasm
   5-hydroxy-fluvastatin-glucuronide [extracellular space] <-> 5-hydroxy-fluvastatin-glucuronide [periplasm]

103. Glucuronate transport in via proton symport 5-hydroxy-fluvastatin-glucuronide, periplasmatic
   5-hydroxy-fluvastatin-glucuronide [periplasm] + H+ [periplasm] -> 5-hydroxy-fluvastatin-glucuronide [cytosol] + H+ [cytosol]

104. beta-glucuronidase reaction product export 5-hydroxy-fluvastatin, periplasmatic
   5-hydroxy-fluvastatin [cytosol] -> 5-hydroxy-fluvastatin [periplasm]

105. 5-hydroxy-fluvastatin diffusion extracellular to periplasm
   5-hydroxy-fluvastatin [extracellular space] <-> 5-hydroxy-fluvastatin [periplasm]

106. 5-Hydroxy-Sulfapyridine-O-Glucuronide diffusion extracellular to periplasm
   5-Hydroxy-Sulfapyridine-O-Glucuronide [extracellular space] <-> 5-Hydroxy-Sulfapyridine-O-Glucuronide [periplasm]

107. Glucuronate transport in via proton symport 5-Hydroxy-Sulfapyridine-O-Glucuronide, periplasmatic
   5-Hydroxy-Sulfapyridine-O-Glucuronide [periplasm] + H+ [periplasm] -> 5-Hydroxy-Sulfapyridine-O-Glucuronide [cytosol] + H+ [cytosol]

108. beta-glucuronidase reaction product export 5-Hydroxy-Sulfapyridine, periplasmatic
   5-Hydroxy-Sulfapyridine [cytosol] -> 5-Hydroxy-Sulfapyridine [periplasm]

109. 5-Hydroxy-Sulfapyridine diffusion extracellular to periplasm
   5-Hydroxy-Sulfapyridine [extracellular space] <-> 5-Hydroxy-Sulfapyridine [periplasm]

110. 6-beta-OH-gliclazide-glucuronide diffusion extracellular to periplasm
   6-beta-OH-gliclazide-glucuronide [extracellular space] <-> 6-beta-OH-gliclazide-glucuronide [periplasm]

111. Glucuronate transport in via proton symport 6-beta-OH-gliclazide-glucuronide, periplasmatic
   6-beta-OH-gliclazide-glucuronide [periplasm] + H+ [periplasm] -> 6-beta-OH-gliclazide-glucuronide [cytosol] + H+ [cytosol]

112. beta-glucuronidase reaction product export 6-beta-OH-gliclazide, periplasmatic
   6-beta-OH-gliclazide [cytosol] -> 6-beta-OH-gliclazide [periplasm]

113. 6-beta-OH-gliclazide diffusion extracellular to periplasm
   6-beta-OH-gliclazide [extracellular space] <-> 6-beta-OH-gliclazide [periplasm]

114. 6-hydroxy-fluvastatin-glucuronide diffusion extracellular to periplasm
   6-hydroxy-fluvastatin-glucuronide [extracellular space] <-> 6-hydroxy-fluvastatin-glucuronide [periplasm]

115. Glucuronate transport in via proton symport 6-hydroxy-fluvastatin-glucuronide, periplasmatic
   6-hydroxy-fluvastatin-glucuronide [periplasm] + H+ [periplasm] -> 6-hydroxy-fluvastatin-glucuronide [cytosol] + H+ [cytosol]

116. beta-glucuronidase reaction product export 6-hydroxy-fluvastatin, periplasmatic
   6-hydroxy-fluvastatin [cytosol] -> 6-hydroxy-fluvastatin [periplasm]

117. 6-hydroxy-fluvastatin diffusion extracellular to periplasm
   6-hydroxy-fluvastatin [extracellular space] <-> 6-hydroxy-fluvastatin [periplasm]

118. 7-Aminoclonazepam diffusion extracellular to periplasm
   7-Aminoclonazepam [extracellular space] <-> 7-Aminoclonazepam [periplasm]

119. 7-beta-OH-gliclazide-glucuronide diffusion extracellular to periplasm
   7-beta-OH-gliclazide-glucuronide [extracellular space] <-> 7-beta-OH-gliclazide-glucuronide [periplasm]

120. Glucuronate transport in via proton symport (in),7-beta-OH-gliclazide-glucuronide, periplasmatic
   7-beta-OH-gliclazide-glucuronide [periplasm] + H+ [periplasm] -> 7-beta-OH-gliclazide-glucuronide [cytosol] + H+ [cytosol]

121. beta-glucuronidase reaction product export,7-beta-OH-gliclazide, periplasmatic
   7-beta-OH-gliclazide [cytosol] -> 7-beta-OH-gliclazide [periplasm]

122. 7-beta-OH-gliclazide diffusion extracellular to periplasm
   7-beta-OH-gliclazide [extracellular space] <-> 7-beta-OH-gliclazide [periplasm]

123. 7-hydroxy-Efavirenz Glucuronide diffusion extracellular to periplasm
   7-hydroxy-Efavirenz Glucuronide [extracellular space] <-> 7-hydroxy-Efavirenz Glucuronide [periplasm]

124. Glucuronate transport in via proton symport 7-hydroxy-Efavirenz Glucuronide, periplasmatic
   7-hydroxy-Efavirenz Glucuronide [periplasm] + H+ [periplasm] -> 7-hydroxy-Efavirenz Glucuronide [cytosol] + H+ [cytosol]

125. beta-glucuronidase reaction product export 7-hydroxy-Efavirenz, periplasmatic
   7-hydroxy-Efavirenz [cytosol] -> 7-hydroxy-Efavirenz [periplasm]

126. 7-hydroxy-Efavirenz diffusion extracellular to periplasm
   7-hydroxy-Efavirenz [extracellular space] <-> 7-hydroxy-Efavirenz [periplasm]

127. 8,14-Dihydroxyefavirenz Glucuronide diffusion extracellular to periplasm
   8,14-Dihydroxyefavirenz Glucuronide [extracellular space] <-> 8,14-Dihydroxyefavirenz Glucuronide [periplasm]

128. Glucuronate transport in via proton symport 8 14-Dihydroxyefavirenz Glucuronide, periplasmatic
   8,14-Dihydroxyefavirenz Glucuronide [periplasm] + H+ [periplasm] -> 8,14-Dihydroxyefavirenz Glucuronide [cytosol] + H+ [cytosol]

129. beta-glucuronidase reaction product export 8 14-Dihydroxyefavirenz, periplasmatic
   8,14-Dihydroxyefavirenz [cytosol] -> 8,14-Dihydroxyefavirenz [periplasm]

130. 8,14-Dihydroxyefavirenz diffusion extracellular to periplasm
   8,14-Dihydroxyefavirenz [extracellular space] <-> 8,14-Dihydroxyefavirenz [periplasm]

131. 8-hydroxy-Efavirenz Glucuronide diffusion extracellular to periplasm
   8-hydroxy-Efavirenz Glucuronide [extracellular space] <-> 8-hydroxy-Efavirenz Glucuronide [periplasm]

132. Glucuronate transport in via proton symport 8-hydroxy-Efavirenz Glucuronide, periplasmatic
   8-hydroxy-Efavirenz Glucuronide [periplasm] + H+ [periplasm] -> 8-hydroxy-Efavirenz Glucuronide [cytosol] + H+ [cytosol]

133. beta-glucuronidase reaction product export 8-hydroxy-Efavirenz, periplasmatic
   8-hydroxy-Efavirenz [cytosol] -> 8-hydroxy-Efavirenz [periplasm]

134. 8-hydroxy-Efavirenz diffusion extracellular to periplasm
   8-hydroxy-Efavirenz [extracellular space] <-> 8-hydroxy-Efavirenz [periplasm]

135. acetaldehyde diffusion extracellular to periplasm
   Acetaldehyde [extracellular space] <-> Acetaldehyde [periplasm]

136. Acetaldehyde Reversible Transport, periplasmatic
   Acetaldehyde [periplasm] <-> Acetaldehyde [cytosol]

137. N-acetyl-D-glucosamine diffusion extracellular to periplasm
   N-acetyl-D-glucosamine [extracellular space] <-> N-acetyl-D-glucosamine [periplasm]

138. N-Acetyl-D-glucosamine transport via PEP:Pyr PTS, periplasmatic
   N-acetyl-D-glucosamine [periplasm] + Phosphoenolpyruvate [cytosol] -> N-acetyl-D-glucosamine 6-phosphate(2-) [cytosol] + Pyruvate [cytosol]

139. Acetaminophen glucuronide diffusion extracellular to periplasm
   Acetaminophen glucuronide [extracellular space] <-> Acetaminophen glucuronide [periplasm]

140. Glucuronate transport in via proton symport Acetaminophen glucuronide, periplasmatic
   Acetaminophen glucuronide [periplasm] + H+ [periplasm] -> Acetaminophen glucuronide [cytosol] + H+ [cytosol]

141. Acetaminophen Glucuronide diffusion extracellular to periplasm
   Acetaminophen Glucuronide [extracellular space] <-> Acetaminophen Glucuronide [periplasm]

142. Glucuronate transport in via proton symport Acetaminophen Glucuronide, periplasmatic
   Acetaminophen Glucuronide [periplasm] + H+ [periplasm] -> Acetaminophen Glucuronide [cytosol] + H+ [cytosol]

143. beta-glucuronidase reaction product export Acetaminophen, periplasmatic
   acetaminophen/ paracetamol [cytosol] -> acetaminophen/ paracetamol [periplasm]

144. acetaminophen/ paracetamol diffusion extracellular to periplasm
   acetaminophen/ paracetamol [extracellular space] <-> acetaminophen/ paracetamol [periplasm]

145. N-acetylneuraminate diffusion extracellular to periplasm
   N-acetylneuraminate [extracellular space] <-> N-acetylneuraminate [periplasm]

146. N-acetylneuraminic acid uptake via ABC transporter, periplasmatic
   N-acetylneuraminate [periplasm] + ATP [cytosol] + H2O [cytosol] -> N-acetylneuraminate [cytosol] + ADP [cytosol] + H+ [cytosol] + phosphate [cytosol]

147. Acetyl 4-Aminobenzoylglycine Glucuronide diffusion extracellular to periplasm
   Acetyl 4-Aminobenzoylglycine Glucuronide [extracellular space] <-> Acetyl 4-Aminobenzoylglycine Glucuronide [periplasm]

148. Glucuronate transport in via proton symport Acetyl 4-Aminobenzoylglycine Glucuronide, periplasmatic
   Acetyl 4-Aminobenzoylglycine Glucuronide [periplasm] + H+ [periplasm] -> Acetyl 4-Aminobenzoylglycine Glucuronide [cytosol] + H+ [cytosol]

149. beta-glucuronidase reaction product export Acetyl 4-Aminobenzoylglycine, periplasmatic
   Acetyl 4-Aminobenzoylglycine [cytosol] -> Acetyl 4-Aminobenzoylglycine [periplasm]

150. Acetyl 4-Aminobenzoylglycine diffusion extracellular to periplasm
   Acetyl 4-Aminobenzoylglycine [extracellular space] <-> Acetyl 4-Aminobenzoylglycine [periplasm]

151. acetate diffusion extracellular to periplasm
   Acetate [extracellular space] <-> Acetate [periplasm]

152. acetate transporter, periplasmatic
   Acetate [periplasm] <-> Acetate [cytosol]

153. Adenine diffusion extracellular to periplasm
   Adenine [extracellular space] <-> Adenine [periplasm]

154. Adenosine diffusion extracellular to periplasm
   Adenosine [extracellular space] <-> Adenosine [periplasm]

155. Adenosine Transport Cnt3, periplasmatic
   Adenosine [periplasm] + H+ [periplasm] <-> Adenosine [cytosol] + H+ [cytosol]

156. Adenosylcobalamin diffusion extracellular to periplasm
   Adenosylcobalamin [extracellular space] <-> Adenosylcobalamin [periplasm]

157. Adenosylcobalamin transport via ABC system, periplasmatic
   Adenosylcobalamin [periplasm] + ATP [cytosol] + H2O [cytosol] -> Adenosylcobalamin [cytosol] + ADP [cytosol] + H+ [cytosol] + phosphate [cytosol]

158. Release of B12 by SIMPle Diffusion, periplasmatic
   Adenosylcobalamin [cytosol] -> Adenosylcobalamin [periplasm]

159. 2-Oxoglutarate diffusion extracellular to periplasm
   2-Oxoglutarate [extracellular space] <-> 2-Oxoglutarate [periplasm]

160. 2-oxoglutarate reversible transport via symport, periplasmatic
   2-Oxoglutarate [periplasm] + H+ [periplasm] <-> 2-Oxoglutarate [cytosol] + H+ [cytosol]

161. L-alanyl-L-aspartate diffusion extracellular to periplasm
   L-alanyl-L-aspartate [extracellular space] <-> L-alanyl-L-aspartate [periplasm]

162. L-alanyl-L-aspartate transport via ABC system, periplasmatic
   L-alanyl-L-aspartate [periplasm] + ATP [cytosol] + H2O [cytosol] -> ADP [cytosol] + L-alanyl-L-aspartate [cytosol] + H+ [cytosol] + phosphate [cytosol]

163. L-alanyl-L-glutamine diffusion extracellular to periplasm
   L-alanyl-L-glutamine [extracellular space] <-> L-alanyl-L-glutamine [periplasm]

164. L-alanyl-L-glutamine transport via ABC system, periplasmatic
   L-alanyl-L-glutamine [periplasm] + ATP [cytosol] + H2O [cytosol] -> ADP [cytosol] + L-alanyl-L-glutamine [cytosol] + H+ [cytosol] + phosphate [cytosol]

165. L-alanyl-L-glutamate diffusion extracellular to periplasm
   L-alanyl-L-glutamate [extracellular space] <-> L-alanyl-L-glutamate [periplasm]

166. L-alanyl-L-glutamate transport via ABC system, periplasmatic
   L-alanyl-L-glutamate [periplasm] + ATP [cytosol] + H2O [cytosol] -> ADP [cytosol] + L-alanyl-L-glutamate [cytosol] + H+ [cytosol] + phosphate [cytosol]

167. L-alanylglycine diffusion extracellular to periplasm
   L-alanylglycine [extracellular space] <-> L-alanylglycine [periplasm]

168. L-alanylglycine transport via ABC system, periplasmatic
   L-alanylglycine [periplasm] + ATP [cytosol] + H2O [cytosol] -> ADP [cytosol] + L-alanylglycine [cytosol] + H+ [cytosol] + phosphate [cytosol]

169. L-alanyl-L-histidine diffusion extracellular to periplasm
   L-alanyl-L-histidine [extracellular space] <-> L-alanyl-L-histidine [periplasm]

170. L-alanyl-L-histidine transport via ABC system, periplasmatic
   L-alanyl-L-histidine [periplasm] + ATP [cytosol] + H2O [cytosol] -> ADP [cytosol] + L-alanyl-L-histidine [cytosol] + H+ [cytosol] + phosphate [cytosol]

171. L-alanyl-L-leucine diffusion extracellular to periplasm
   L-alanyl-L-leucine [extracellular space] <-> L-alanyl-L-leucine [periplasm]

172. L-alanyl-L-leucine transport via ABC system, periplasmatic
   L-alanyl-L-leucine [periplasm] + ATP [cytosol] + H2O [cytosol] -> ADP [cytosol] + L-alanyl-L-leucine [cytosol] + H+ [cytosol] + phosphate [cytosol]

173. L-alanyl-L-threonine diffusion extracellular to periplasm
   L-alanyl-L-threonine [extracellular space] <-> L-alanyl-L-threonine [periplasm]

174. L-alanyl-L-threonine transport via ABC system, periplasmatic
   L-alanyl-L-threonine [periplasm] + ATP [cytosol] + H2O [cytosol] -> ADP [cytosol] + L-alanyl-L-threonine [cytosol] + H+ [cytosol] + phosphate [cytosol]

175. D-alanine diffusion extracellular to periplasm
   D-alanine [extracellular space] <-> D-alanine [periplasm]

176. D-Alanine Transport via Proton Symport, periplasmatic
   D-alanine [periplasm] + H+ [periplasm] <-> D-alanine [cytosol] + H+ [cytosol]

177. L-alanine diffusion extracellular to periplasm
   L-alanine [extracellular space] <-> L-alanine [periplasm]

178. Transport of Alanine via Pat4, periplasmatic
   L-alanine [periplasm] <-> L-alanine [cytosol]

179. 4-Hydroxyalprazolam Glucuronide diffusion extracellular to periplasm
   4-Hydroxyalprazolam Glucuronide [extracellular space] <-> 4-Hydroxyalprazolam Glucuronide [periplasm]

180. Glucuronate transport in via proton symport 4-Hydroxyalprazolam Glucuronide, periplasmatic
   4-Hydroxyalprazolam Glucuronide [periplasm] + H+ [periplasm] -> 4-Hydroxyalprazolam Glucuronide [cytosol] + H+ [cytosol]

181. beta-glucuronidase reaction product export 4-Hydroxyalprazolam, periplasmatic
   4-Hydroxyalprazolam [cytosol] -> 4-Hydroxyalprazolam [periplasm]

182. 4-Hydroxyalprazolam diffusion extracellular to periplasm
   4-Hydroxyalprazolam [extracellular space] <-> 4-Hydroxyalprazolam [periplasm]

183. Alpha-Hydroxyalprazolam Glucuronide diffusion extracellular to periplasm
   Alpha-Hydroxyalprazolam Glucuronide [extracellular space] <-> Alpha-Hydroxyalprazolam Glucuronide [periplasm]

184. Glucuronate transport in via proton symport Alpha-Hydroxyalprazolam Glucuronide, periplasmatic
   Alpha-Hydroxyalprazolam Glucuronide [periplasm] + H+ [periplasm] -> Alpha-Hydroxyalprazolam Glucuronide [cytosol] + H+ [cytosol]

185. beta-glucuronidase reaction product export Alpha-Hydroxyalprazolam, periplasmatic
   Alpha-Hydroxyalprazolam [cytosol] -> Alpha-Hydroxyalprazolam [periplasm]

186. Alpha-Hydroxyalprazolam diffusion extracellular to periplasm
   Alpha-Hydroxyalprazolam [extracellular space] <-> Alpha-Hydroxyalprazolam [periplasm]

187. Desmethylalfentanil Glucuronide (AM14 Glucuronide) diffusion extracellular to periplasm
   Desmethylalfentanil Glucuronide (AM14 Glucuronide) [extracellular space] <-> Desmethylalfentanil Glucuronide (AM14 Glucuronide) [periplasm]

188. Glucuronate transport in via proton symport Desmethylalfentanil Glucuronide (AM14 Glucuronide), periplasmatic
   Desmethylalfentanil Glucuronide (AM14 Glucuronide) [periplasm] + H+ [periplasm] -> Desmethylalfentanil Glucuronide (AM14 Glucuronide) [cytosol] + H+ [cytosol]

189. beta-glucuronidase reaction product export Desmethylalfentanil (AM14), periplasmatic
   Desmethylalfentanil (AM14) [cytosol] -> Desmethylalfentanil (AM14) [periplasm]

190. Desmethylalfentanil (AM14) diffusion extracellular to periplasm
   Desmethylalfentanil (AM14) [extracellular space] <-> Desmethylalfentanil (AM14) [periplasm]

191. beta-glucuronidase reaction product export AM1c (cyclosporine), periplasmatic
   AM1c (cyclosporine) [cytosol] -> AM1c (cyclosporine) [periplasm]

192. AM1c (cyclosporine) diffusion extracellular to periplasm
   AM1c (cyclosporine) [extracellular space] <-> AM1c (cyclosporine) [periplasm]

Subsystem: Transport, periplasmatic